One subsystem of 1A01 (sirno/niche_expansion_data), a genome-scale metabolic model of an organism or community that the file does not name: 3 reactions and 10 genes.
The model file names no subsystems; reactions are grouped by the subsystem or pathway that their identifiers have in BiGG, VMH, KEGG or MetaCyc, so a group may be only a fragment of its pathway.

1. L-arginine transport via ABC system, EC 3.6.3.21
   ATP [cytosol] + H2O [cytosol] + L-Arginine [extracellular space] => ADP [cytosol] + L-Arginine [cytosol] + H+ [cytosol] + Phosphate [cytosol]
   Genes: SEED_fig_666_1450_peg_2869 or (SEED_fig_666_1450_peg_2571 and SEED_fig_666_1450_peg_2573 and SEED_fig_666_1450_peg_2730) or (SEED_fig_666_1450_peg_1193 and SEED_fig_666_1450_peg_1195 and SEED_fig_666_1450_peg_1196 and SEED_fig_666_1450_peg_388)

2. L-lysine transport via ABC system, EC 3.6.3.21
   ATP [cytosol] + H2O [cytosol] + L-Lysine [extracellular space] => ADP [cytosol] + H+ [cytosol] + L-Lysine [cytosol] + Phosphate [cytosol]
   Genes: SEED_fig_666_1450_peg_2571 and SEED_fig_666_1450_peg_2573 and SEED_fig_666_1450_peg_2730

3. L-threonine transport via ABC system
   ATP [cytosol] + H2O [cytosol] + L-Threonine [extracellular space] => ADP [cytosol] + H+ [cytosol] + Phosphate [cytosol] + L-Threonine [cytosol]
   Genes: SEED_fig_666_1450_peg_835 or (SEED_fig_666_1450_peg_1250 and SEED_fig_666_1450_peg_835)

Genes: SEED_fig_666_1450_peg_2869, SEED_fig_666_1450_peg_2571, SEED_fig_666_1450_peg_2573, SEED_fig_666_1450_peg_2730, SEED_fig_666_1450_peg_1193, SEED_fig_666_1450_peg_1195, SEED_fig_666_1450_peg_1196, SEED_fig_666_1450_peg_388, SEED_fig_666_1450_peg_835, SEED_fig_666_1450_peg_1250

Subsystem: ATP-driven transport